AraRoot (ssbio/AraRoot): Glyoxylate and dicarboxylate metabolism
Organism: Arabidopsis thaliana
19 reactions and 16 genes.
The model file names no subsystems; reactions are grouped by the subsystem or pathway that their identifiers have in BiGG, VMH, KEGG or MetaCyc, so a group may be only a fragment of its pathway.

1. hydrogen-peroxide:hydrogen-peroxide oxidoreductase
   2 H2O2 → 2 H2O + O2  (compartment p)
   Genes: CAT3 or CAT1 or CAT2

2. hydrogen-peroxide:hydrogen-peroxide oxidoreductase
   2 H2O2 → 2 H2O + O2  (compartment x)
   Genes: CAT3 or CAT1 or CAT2

3. L-Glutamate:ferredoxin oxidoreductase (transaminating)
   2 H+ + 2 Reducedferredoxin + 2-Oxoglutarate + L-Glutamine → 2 Oxidizedferredoxin + 2 L-Glutamate  (compartment p)

4. Glyoxylate:oxygen oxidoreductase
   H2O + O2 + Glyoxalate → H2O2 + Oxalate  (mitochondrion)

5. (S)-2-Hydroxy-acid:oxygen 2-oxidoreductase
   O2 + Glycolate → H2O2 + Glyoxalate  (compartment x)
   Genes: HAOX1 or HAOX2 or GOX2 or GOX1 or GOX3

6. Isocitrate glyoxylate-lyase
   D-threo-Isocitric acid → Glyoxalate + Succinate  (cytosol)

7. Glyoxylate:oxygen oxidoreductase
   H2O + O2 + Glyoxalate → H2O2 + Oxalate  (cytosol)

8. Glycolate:NAD+ oxidoreductase
   NAD + Glycolate ⇌ H+ + NADH + Glyoxalate  (cytosol)
   Genes: HPR

9. Oxalate carboxy-lyase
   Oxalate → CO2 + Formate  (compartment p)

10. 10-Formyltetrahydrofolate amidohydrolase
   H2O + 10-Formyltetrahydrofolate → Tetrahydrofolate + Formate  (compartment p)
   Genes: AT4G17360 or AT5G47435

11. glycine synthase
   NAD + Tetrahydrofolate + Glycine → H+ + NADH + CO2 + NH3 + 5-10-Methylenetetrahydrofolate  (compartment p)
   Genes: AT1G11860

12. glycine synthase
   NAD + Tetrahydrofolate + Glycine → H+ + NADH + CO2 + NH3 + 5-10-Methylenetetrahydrofolate  (cytosol)
   Genes: AT1G11860

13. (R)-3-Hydroxybutanoyl-CoA:NADP+ oxidoreductase
   H+ + NADPH + Acetoacetyl-CoA → NADP + (R)-3-Hydroxybutanoyl-CoA  (compartment x)

14. (3R)-3-Hydroxybutanoyl-CoA hydro-lyase
   (R)-3-Hydroxybutanoyl-CoA ⇌ H2O + Crotonyl-CoA  (compartment x)

15. D-Ribulose 1,5-bisphosphate carboxy-lyase (dimerizing)
   D-Ribulose 1,5-bisphosphate + O2 → 3-Phosphoglycerate + 2-Phosphoglycolate  (compartment p)

16. 2-Phosphoglycolate phosphohydrolase
   H2O + 2-Phosphoglycolate → Phosphate + Glycolate  (compartment p)
   Genes: PGLP1 or AT5G36790 or PGLP2

17. (S)-2-Hydroxy-acid:oxygen 2-oxidoreductase
   O2 + Glycolate → H2O2 + Glyoxalate  (compartment p)
   Genes: HAOX1 or HAOX2 or GOX2 or GOX1 or GOX3

18. Formate:NAD+ oxidoreductase
   NADH + CO2 ⇌ NAD + Formate  (compartment x)
   Genes: FDH

19. glycine synthase
   NAD + Glycine + Tetrahydrofolate → NADH + CO2 + H+ + 5-10-Methylenetetrahydrofolate + NH3  (mitochondrion)
   Genes: AT1G11860

Genes: CAT3, CAT1, CAT2, HAOX1, HAOX2, GOX2, GOX1, GOX3, HPR, AT4G17360, AT5G47435, AT1G11860, PGLP1, AT5G36790, PGLP2, FDH